CA1 (SystemsBioinformatics/pub-data): Exchange and demand reactions
Organism: Lactiplantibacillus plantarum WCFS1
184 reactions.

Boundary reactions, extracellular space, both ways: D-Glucose; H2O; 2',3'-Cyclic AMP; 2',3'-Cyclic CMP; 2',3'-Cyclic GMP; 2',3'-Cyclic UMP; 2-Dehydro-D-gluconate; H+; 2 Hydroxymethyl phenol; 2-Phosphoglycolate; L-Leucine; 3'-AMP; 3'-cmp; 3'-GMP; 3 Hydroxyphenylacetic acid; 3'-UMP; L-Alanine; Chloride; L-alanine-D-glutamate-meso-2,6-diaminoheptanedioate-D-alanine; Dextrin; L-Arabinose; L Arabinitol; 4-Aminobutanoate; Acetaldehyde; N-Acetyl-D-glucosamine; Choline; N-Acetyl-D-mannosamine; N-Acetylmuramate; N-Acetylneuraminate; Phosphate; Riboflavin; R Acetoin; Ammonium; 2-Oxoglutarate; L-Malate; D-Alanyl-D-alanine; D-Alanine; L-Glutamine; Glycine; L-Serine; L-Threonine; L-Arginine; Cys-Gly; Maltose; Maltotriose; N-Acetyl-D-glucosamine(anhydrous)N-Acetylmuramic acid; D Arabinose; Fe3+; Arbutin; L-Lysine; Ornithine; L-Aspartate; Potassium; L-Proline; Beta-Alanine; Cellobiose; Methanol; Alpha Methyl D glucoside; Beta Methylglucoside; Butanesulfonate; Benzyl alcohol; Calcium; Catechol; Choline sulfate; Citrate; Magnesium; Mn2+; Co2+; Zinc; Succinate; Formate; CO2; Coenzyme A; Core oligosaccharide lipid A; L-Carnitine; Cytosine; Cu2+; Cu+; O2; L-Glutamate; Cytidine; D-Lactate; Dimethyl sulfide; Dimethyl sulfoxide; Deoxyribose; D-Serine; Phosphoethanolamine KDO(2)-lipid (A); Ethanolamine; Fe2+; D-Fructose; Fumarate; Sn-Glycero-3-phosphocholine; Glycerophosphoglycerol; Sn-Glycero-3-phospho-1-inositol; Glycerophosphoserine; D-Galactose; Galactitol; D-Glucosamine; Reduced glutathione; D-Gluconate; D Gluconate; Glycerol 3-phosphate; D-Glyceraldehyde; Glycine betaine; Glycolate; Glycerol; Guanosine; Oxidized glutathione; Hydrogen peroxide; Guanine; Hydrogen sulfide; 3-hydroxycinnamic acid; L-Histidine; 4-Hydroxyphenylacetate; 3-(3-hydroxy-phenyl)propionate; Hydroquinone; Hypoxanthine; Taurine; L-Isoleucine; Myo-Inositol; Lactose; L-Lactate; Maltoheptaose; Maltohexaose; Maltopentaose; Maltotetraose; D-Mannose; Two linked disacharide pentapeptide murein units (uncrosslinked, middle of chain); Two disacharide linked murein units, pentapeptide crosslinked tetrapeptide (A2pm->D-ala) (middle of chain); Two disacharide linked murein units, pentapeptide corsslinked tripeptide (A2pm->A2pm) (middle of chain); Three linked disacharide pentapeptide murein units (uncrosslinked, middle of chain); Three disacharide linked murein units (pentapeptide crosslinked tetrapeptide (A2pm->D-ala) tetrapeptide corsslinked tetrapeptide (A2pm->D-ala)) (middle of chain); Two disacharide linked murein units, tetrapeptide corsslinked tetrapeptide (A2pm->D-ala) (middle of chain); Three disacharide linked murein units (tetrapeptide crosslinked tetrapeptide (A2pm->D-ala) & tetrapeptide corsslinked tetrapeptide (A2pm->D-ala)) (middle of chain); Two linked disacharide pentapeptide and tetrapeptide murein units (uncrosslinked, middle of chain); Two linked disacharide tetrapeptide murein units (uncrosslinked, middle of chain); Two linked disacharide tetrapeptide and tripeptide murein units (uncrosslinked, middle of chain); Two linked disacharide pentapeptide and tripeptide murein units (uncrosslinked, middle of chain); Melibiose; L-Methionine; L Methionine S oxide; L methionine R oxide; S-Methyl-L-methionine; D-Mannitol; Molybdate; Undecaprenyl-diphospho-N-acetylmuramoyl-(N-acetylglucosamine)-L-ala-D-glu-meso-2,6-diaminopimeloyl-D-ala-D-ala; Undecaprenyl diphosphate; Methanesulfonate; Nitrogen; NMN.
Boundary reactions, extracellular space, both ways: Nitrite; Nitrate; Uridine; (O16 antigen)x4 core oligosaccharide lipid A; Propanal; Putrescine; Pyruvate; Sulfate; Urate; L-Valine; Raffinose; Ribitol; Spermidine; Urea; D-Ribose; L-Rhamnose; Salicin; D-Sorbitol; Sulfite; Sulfur; Sucrose; L-tartrate; Tetrathionate; Thiamin; Thymidine; Trehalose; Thiosulfate; Uracil; Xanthine; D-Xylose.
Boundary reactions, cytosol, leaves the system: 5'-deoxyribose; Bis-molybdopterin guanine dinucleotide; Lipoate (protein bound); (2R,4S)-2-methyl-2,3,3,4-tetrahydroxytetrahydrofuran.